JX_bin_29_pep (JianfengLiu1/Biohydrogen_GEMs_iMeta): Cofactor and Prosthetic Group Metabolism
Organism: an organism or community that the file does not name
6 reactions and 3 genes.
The model file names no subsystems; reactions are grouped by the subsystem or pathway that their identifiers have in BiGG, VMH, KEGG or MetaCyc, so a group may be only a fragment of its pathway.

reaction | equation | compartment | EC | gene rule | PMID
CDPMEK_1: 4-(cytidine 5'-diphospho)-2-C-methyl-D-erythritol kinase | 4-(cytidine 5'-diphospho)-2-C-methyl-D-erythritol + ATP → 2-phospho-4-(cytidine 5'-diphospho)-2-C-methyl-D-erythritol + ADP + H+ | cytosol | - | - | -
GTPDPK_1: ATP:GTP 3'-diphosphotransferase | ATP + GTP → AMP + Guanosine 3'-diphosphate 5'-triphosphate + H+ | cytosol | 2.7.6.5 | JX_bin_29_GM000283 | -
NP1_1: Nucleotide phosphatase | Nicotinate D-ribonucleoside + Phosphate ⇌ Nicotinate + Alpha-D-Ribose 1-phosphate + H+ | cytosol | - | JX_bin_29_GM000196 | -
PNP_1: Purine-nucleoside phosphorylase | Phosphate + N Ribosylnicotinamide ⇌ Nicotinamide + Alpha-D-Ribose 1-phosphate + H+ | cytosol | - | JX_bin_29_GM000196 | -
RBFK_1: Riboflavin kinase | ATP + Riboflavin C17H20N4O6 → ADP + FMN C17H19N4O9P + H+ | cytosol | - | JX_bin_29_GM000201 | -
FMNAT_1: FMN adenylyltransferase | ATP + FMN C17H19N4O9P + H+ → FAD + Diphosphate | cytosol | - | JX_bin_29_GM000201 | -